NADH to cytochrome bd oxidase electron transfer I in Phenylobacterium zucineum
Subsystem of Phenylobacterium-zucineum (paromita98/RECONSTRUCTION-OF-GENOME-SCALE-METABOLIC-MODEL), a genome-scale metabolic model of Phenylobacterium zucineum. It holds 13 reactions and 7 genes.

1. quinone reductase, EC 7.1.1.2, 1.6.5.3
   H+ + NADH + Menaquinone 7 → NAD + mql7  (cytosol)
   Genes: NC_011144_1_3121234_3122793 or NC_011144_1_982873_982271

2. NADH:ubiquinone oxidoreductase, EC 7.1.1.2, 1.6.5.3
   H+ + NADH + Q → NAD + QH2  (cytosol)
   Genes: (NC_011144_1_2007432_2006074 and NC_011144_1_2012532_2011480 and NC_011144_1_2015892_2014654) or NC_011144_1_2891054_2890089 or NC_011144_1_3121234_3122793 or NC_011144_1_821078_822043

3. NADH dehydrogenase (ubiquinone-8 & 3 protons) (periplasm), EC 7.1.1.2, 1.6.5.3
   5 H+ [cytosol] + NADH [cytosol] + Ubiquinone-8 [cytosol] ⇌ NAD [cytosol] + 4 H+ [extracellular space] + Ubiquinol-8 [cytosol]
   Genes: NC_011144_1_3121234_3122793

4. dihydronicotinamide adenine dinucleotide-coenzyme Q reductase, EC 7.1.1.2, 1.6.5.3
   H+ + NADH + Ubiquinone-8 → NAD + Ubiquinol-8  (cytosol)
   Genes: NC_011144_1_3121234_3122793

5. Complex I dehydrogenase, EC 7.1.1.2, 1.6.5.3
   H+ + NADH + Ubiquinone-6 → NAD + Ubiquinol-6  (cytosol)
   Genes: NC_011144_1_3121234_3122793

6. NADH dehydrogenase (menaquinone-7 & 4 protons), EC 7.1.1.2, 1.6.5.3
   5 H+ [cytosol] + NADH [cytosol] + Menaquinone 7 [cytosol] → NAD [cytosol] + 4 H+ [extracellular space] + mql7 [cytosol]
   Genes: NC_011144_1_3121234_3122793

7. NADH dehydrogenase (methylmenaquinone-7 & 4 protons), EC 7.1.1.2, 1.6.5.3
   5 H+ [cytosol] + NADH [cytosol] + methylmenaquinone 7 [cytosol] ⇌ NAD [cytosol] + 4 H+ [extracellular space] + methymenaquinol 7 [cytosol]
   Genes: NC_011144_1_3121234_3122793

8. NADH dehydrogenase (menaquinone-8 & 0 protons), EC 7.1.1.2, 1.6.5.3
   H+ + NADH + Menaquinone 8 → NAD + Menaquinol 8  (cytosol)
   Genes: NC_011144_1_3121234_3122793

9. NADH dehydrogenase (menaquinone-8 & 3 protons) (periplasm), EC 7.1.1.2, 1.6.5.3
   NAD [cytosol] + 3 H+ [extracellular space] + Menaquinol 8 [cytosol] → 4 H+ [cytosol] + NADH [cytosol] + Menaquinone 8 [cytosol]
   Genes: NC_011144_1_3121234_3122793

10. NADH dehydrogenase (menaquinone-8 & 2 protons), EC 7.1.1.2, 1.6.5.3
   3 H+ [cytosol] + NADH [cytosol] + Menaquinone 8 [cytosol] → NAD [cytosol] + 2 H+ [extracellular space] + Menaquinol 8 [cytosol]
   Genes: NC_011144_1_3121234_3122793

11. NADH dehydrogenase (demethylmenaquinone-8 & 3 protons) (periplasm), EC 7.1.1.2, 1.6.5.3
   NAD [cytosol] + 3 H+ [extracellular space] + 2-Demethylmenaquinol 8 [cytosol] → 4 H+ [cytosol] + NADH [cytosol] + 2-Demethylmenaquinone 8 [cytosol]
   Genes: NC_011144_1_3121234_3122793

12. quinone reductase, EC 7.1.1.2, 1.6.5.3
   H+ + NADH + 2-Demethylmenaquinone 8 → NAD + 2-Demethylmenaquinol 8  (cytosol)
   Genes: NC_011144_1_3121234_3122793 or NC_011144_1_982873_982271

13. NADH dehydrogenase (demethylmenaquinone-8 & 2.8 protons), EC 7.1.1.2, 1.6.5.3
   3.8 H+ [cytosol] + NADH [cytosol] + 2-Demethylmenaquinone 8 [cytosol] → NAD [cytosol] + 2.8 H+ [extracellular space] + 2-Demethylmenaquinol 8 [cytosol]
   Genes: NC_011144_1_3121234_3122793

Genes: NC_011144_1_3121234_3122793, NC_011144_1_982873_982271, NC_011144_1_2007432_2006074, NC_011144_1_2012532_2011480, NC_011144_1_2015892_2014654, NC_011144_1_2891054_2890089, NC_011144_1_821078_822043